One subsystem of modelJoint_HS_ALL_c400 (opencobra/cobratoolbox), a genome-scale metabolic model of Bacteroides thetaiotaomicron VPI-5482: 6 reactions and 6 genes.

1. dihydrodipicolinate synthase
   HPaspsa + HPpyr → HP23dhdp + 2 HPh2o + HPh  (cytosol)
   Genes: HP1013

2. dihydrodipicolinate reductase (NADPH)
   HP23dhdp + HPh + HPnadph → HPnadp + HPthdp  (cytosol)
   Genes: HP0510

3. succinyl-diaminopimelate desuccinylase
   HPh2o + HPsl26da → HP26dap-LL + HPsucc  (cytosol)
   Genes: HP0212

4. diaminopimelate epimerase
   HP26dap-LL ⇌ HP26dap-M  (cytosol)
   Genes: HP0566

5. diaminopimelate decarboxylase
   HP26dap-M + HPh → HPco2 + HPlys-L  (cytosol)
   Genes: HP0290

6. succinyldiaminopimelate transaminase
   HPakg + HPsl26da ⇌ HPglu-L + HPsl2a6o  (cytosol)
   Genes: HP0624

Genes: HP0290, HP0566, HP0510, HP1013, HP0212, HP0624

Subsystem: Lysine Biosynthesis